851.301 (emmamglass/Bacterial_Pathogens_GENRE_Database): Taurine and hypotaurine metabolism
Organism: Fusobacterium nucleatum
5 reactions and 6 genes.
The model file names no subsystems; reactions are grouped by the subsystem or pathway that their identifiers have in BiGG, VMH, KEGG or MetaCyc, so a group may be only a fragment of its pathway.
Gene identifiers with a prefix, such as fus:HMPREF0409_00729, appear to be sequence matches in KEGG and can belong to other species.

- 3-Sulfinoalanine + H+ → Hypotaurine + CO2 in the cytosol. 3-Sulfino-L-alanine carboxy-lyase (EC 4.1.1.15, 4.1.1.29), encoded by fus:HMPREF0409_00729.
- L-Cysteate + H+ → Taurine + CO2 in the cytosol. 3-Sulfo-L-Alanine Carboxy-Lyase (Taurine-Forming) (EC 4.1.1.-, 4.1.1.15, 4.1.1.29), encoded by fus:HMPREF0409_00729.
- (5-L-Glutamyl)-peptide + Taurine ⇌ 5-Glutamyl-taurine + Peptide in the cytosol. (5-L-Glutamyl)-Peptide:Taurine 5-Glutamyltransferase (EC 2.3.2.2), encoded by fnc:HMPREF0946_00541.
- ATP + Acetate ⇌ Acetylphosphate + ADP in the cytosol. Acetate Kinase (Ec:2.7.2.1) (EC 2.7.2.15), encoded by fnc:HMPREF0946_00617.
- Phosphate + Acetyl-CoA ⇌ CoA + Acetylphosphate in the cytosol. Acetyl-Coa:Phosphate Acetyltransferase (EC 2.3.1.8), encoded by rtg:NCTC13098_06494 or fne:FSDG_00803 or fhw:RN87_00225.